AGORA2 Citrobacter freundii UCI 31: Valine, leucine, and isoleucine metabolism
Organism: Citrobacter freundii UCI 31
31 reactions and 29 genes.

reaction | equation | compartment | EC | gene rule | PMID
23DHMPO: (R)-2,3-Dihydroxy-3-methylpentanoate:NADP+ oxidoreductase | (R)-2,3-Dihydroxy-3-methylpentanoate + NADP+ <-> (R)-3-Hydroxy-3-methyl-2-oxopentanoate + H+ + NADPH | cytosol | 1.1.1.86 | g.212102.CDS.4631 or g.212102.CDS.4631 | -
2AHBUTI: (S)-2-Aceto-2-hydroxybutanoate isomerase | (S)-2-Aceto-2-hydroxybutanoate <-> (R)-3-Hydroxy-3-methyl-2-oxopentanoate | cytosol | 1.1.1.86, 5.4.99.3 | g.212102.CDS.4631 or g.212102.CDS.4631 | -
ACOADH2: acyl-CoA dehydrogenase (Isobutiryl-CoA) | 2 isobutyryl-CoA(4-) + O2 -> 2 2-Methylprop-2-enoyl-CoA + 2 H2O | cytosol | 1.3.8.1 | g.212102.CDS.579 | -
DHAD1: dihydroxy-acid dehydratase (2,3-dihydroxy-3-methylbutanoate) | (R)-2,3-Dihydroxy-3-methylbutanoate -> 3-methyl-2-oxobutanoate + H2O | cytosol | 4.2.1.9 | g.212102.CDS.4144 | -
3MOBS: 3-methyl-2-oxobutanoate synthase | 3-Carboxy-3-hydroxy-4-methylpentanoate + CoA + H+ <-> 3-methyl-2-oxobutanoate + Acetyl-CoA + H2O | cytosol | 2.3.3.13, 4.1.3.12 | g.212102.CDS.236 | -
VALTA: Valine Transaminase | 2-Oxoglutarate + L-valine <-> 3-methyl-2-oxobutanoate + L-glutamate | cytosol | 2.6.1.42, 2.6.1.6 | g.212102.CDS.4459 | -
VPAMTr: Valine-pyruvate aminotransferase, reversible | Pyruvate + L-valine <-> 3-methyl-2-oxobutanoate + L-alanine | cytosol | 2.6.1.66 | g.212102.CDS.4334 | -
ILETA: Isoleucine Transaminase | 2-Oxoglutarate + L-isoleucine <-> 3-methyl-2-oxopentanoate + L-glutamate | cytosol | 2.6.1.42 | g.212102.CDS.4459 | -
OIVD3: 2-oxoisovalerate dehydrogenase (acylating; 3-methyl-2-oxopentanoate) | 3-methyl-2-oxopentanoate + CoA + NAD+ -> 2-methylbutanoyl-CoA(4-) + CO2 + NADH | cytosol | 1.2.1.25 | - | -
ACOAD20: (S)-2-methylbutanoyl-CoA:oxygen 2,3-oxidoreductase | 2 2-methylbutanoyl-CoA(4-) + O2 -> 2 2-methylcrotonoyl-CoA(4-) + 2 H2O | cytosol | 1.3.8.1 | g.212102.CDS.579 | -
LEUTA: Leucine Transaminase | 2-Oxoglutarate + L-leucine <-> 4-methyl-2-oxopentanoate + L-glutamate | cytosol | 2.6.1.42, 2.6.1.6, 2.6.1.67 | g.212102.CDS.4459 | -
OIVD1r: 2-oxoisovalerate dehydrogenase (acylating; 4-methyl-2-oxopentaoate) | 4-methyl-2-oxopentanoate + CoA + NAD+ <-> CO2 + Isovaleryl-CoA + NADH | cytosol | 1.2.1.25 | - | -
DHAD2: Dihydroxy-acid dehydratase (2,3-dihydroxy-3-methylpentanoate) | (R)-2,3-Dihydroxy-3-methylpentanoate -> 3-methyl-2-oxopentanoate + H2O | cytosol | 4.2.1.9 | g.212102.CDS.4144 | -
HIBD: 3 hydroxyisobutyrate dehydrogenase | 3-hydroxy-2-methylpropanoate + NAD+ -> 2-methyl-3-oxopropanoate + H+ + NADH | cytosol | 1.1.1.31 | g.212102.CDS.2725 or g.212102.CDS.1723 or g.212102.CDS.4173 | -
MMSAD1: methylmalonate-semialdehyde dehydrogenase | 2-methyl-3-oxopropanoate + CoA + NAD+ -> CO2 + NADH + Propanoyl-CoA | cytosol | 1.2.1.27 | g.212102.CDS.3633 | -
IPMDr: 3-isopropylmalate dehydrogenase (EC 1.1.1.85) | 3-Carboxy-2-hydroxy-4-methylpentanoate + NAD+ <-> 3-Carboxy-4-methyl-2-oxopentanoate + H+ + NADH | cytosol | 1.1.1.85 | g.212102.CDS.76 or g.212102.CDS.76 | -
OMCDC: 2-Oxo-4-methyl-3-carboxypentanoate decarboxylation | 3-Carboxy-4-methyl-2-oxopentanoate + H+ -> 4-methyl-2-oxopentanoate + CO2 | cytosol | 1.1.1.85 | g.212102.CDS.76 | -
IPPMIa: 3-isopropylmalate dehydratase | 3-Carboxy-2-hydroxy-4-methylpentanoate <-> 2-Isopropylmaleate + H2O | cytosol | 4.2.1.33 | g.212102.CDS.574 or g.212102.CDS.828 or (g.212102.CDS.574 and g.212102.CDS.828) | -
IPPMIb: 2-isopropylmalate hydratase | 2-Isopropylmaleate + H2O <-> 3-Carboxy-3-hydroxy-4-methylpentanoate | cytosol | 4.2.1.33 | g.212102.CDS.574 or g.212102.CDS.828 or (g.212102.CDS.574 and g.212102.CDS.828) | -
KARA1: ketol-acid reductoisomerase (2,3-dihydroxy-3-methylbutanoate) | (R)-2,3-Dihydroxy-3-methylbutanoate + NADP+ <-> (S)-2-Acetolactate + H+ + NADPH | cytosol | 1.1.1.86 | g.212102.CDS.4631 or g.212102.CDS.4631 | -
ACLS_b: 2-Acetolactate pyruvate-lyase (carboxylating) | (S)-2-Acetolactate + Thiamine diphosphate <-> Hydroxy ethyl Thiamin diphosphate + Pyruvate | cytosol | 2.2.1.6 | (g.212102.CDS.4486 or g.212102.CDS.4504 or g.212102.CDS.387) and (g.212102.CDS.4061 or g.212102.CDS.481 or g.212102.CDS.4640) | -
ACHBPL: (S)-2-Aceto-2-hydroxybutanoate pyruvate-lyase (carboxylating) | 2-Oxobutanoate + Hydroxy ethyl Thiamin diphosphate <-> (S)-2-Aceto-2-hydroxybutanoate + Thiamine diphosphate | cytosol | 2.2.1.6 | (g.212102.CDS.387 or g.212102.CDS.4504 or g.212102.CDS.4486) and (g.212102.CDS.4640 or g.212102.CDS.4061 or g.212102.CDS.481) | -
ACLS_a: pyruvatethiamin diphosphate acetaldehydetransferase | H+ + Pyruvate + Thiamine diphosphate -> CO2 + Hydroxy ethyl Thiamin diphosphate | cytosol | 2.2.1.6 | g.212102.CDS.2042 or ((g.212102.CDS.387 or g.212102.CDS.4486 or g.212102.CDS.4504) and (g.212102.CDS.4061 or g.212102.CDS.481 or g.212102.CDS.4640)) or g.212102.CDS.108 or g.212102.CDS.2042 | -
LPAMS: Lipoamide synthase | S-Acetyldihydrolipoamide + Thiamine diphosphate -> Hydroxy ethyl Thiamin diphosphate + lipoamide | cytosol | 1.2.4.1 | g.212102.CDS.108 | -
ALACI: (S)-2-Acetolactate isomerase | (S)-2-Acetolactate <-> 2-Oxo-3-hydroxyisovalerate | cytosol | 5.4.99.3, 1.1.1.86 | g.212102.CDS.4631 | -
KARA3: ketol-acid reductoisomerase (2,3-dihydroxy-3-methylbutanoate) | (R)-2,3-Dihydroxy-3-methylbutanoate + NADP+ <-> 2-Oxo-3-hydroxyisovalerate + H+ + NADPH | cytosol | 1.1.1.86 | g.212102.CDS.4631 or g.212102.CDS.4631 | -
MACCOAT: 2-Methylacetyl-CoA thiolase | 2-methylacetoacetyl-CoA(4-) + CoA -> Acetyl-CoA + Propanoyl-CoA | cytosol | 2.3.1.16 | g.212102.CDS.1595 or g.212102.CDS.2129 or g.212102.CDS.4926 or g.212102.CDS.2282 | -
MMCD: Methylmalonyl Coenzyme A Decarboxylase | H+ + (S)-methylmalonyl-CoA(5-) -> CO2 + Propanoyl-CoA | cytosol | 4.1.1.9 | g.212102.CDS.3460 | -
MMSAD2: methylmalonate-semialdehyde dehydrogenase (propanol) | CoA + NAD+ + Propanal -> H+ + NADH + Propanoyl-CoA | cytosol | 1.2.1.27 | g.212102.CDS.2634 | -
MMSAD3: methylmalonate-semialdehyde dehydrogenase (malonic semialdehyde) | CoA + 3-oxopropanoate + NAD+ -> Acetyl-CoA + CO2 + NADH | cytosol | 1.2.1.27 | g.212102.CDS.3633 | -
OCOAT1: 3-oxoacid CoA-transferase (Succinyl-CoA: acetoacetate) | Acetoacetate + Succinyl-CoA -> Acetoacetyl-CoA + Succinate | cytosol | 2.8.3.5 | g.212102.CDS.1941 or g.212102.CDS.1168 | -

Genes: g.212102.CDS.4631, g.212102.CDS.236, g.212102.CDS.387, g.212102.CDS.4504, g.212102.CDS.4486, g.212102.CDS.4640, g.212102.CDS.4061, g.212102.CDS.481, g.212102.CDS.2042, g.212102.CDS.108, g.212102.CDS.579, g.212102.CDS.4144, g.212102.CDS.2725, g.212102.CDS.1723, g.212102.CDS.4173, g.212102.CDS.4459, g.212102.CDS.76, g.212102.CDS.574, g.212102.CDS.828, g.212102.CDS.1595, g.212102.CDS.2129, g.212102.CDS.4926, g.212102.CDS.2282, g.212102.CDS.3460, g.212102.CDS.3633, g.212102.CDS.2634, g.212102.CDS.1941, g.212102.CDS.1168, g.212102.CDS.4334